AGORA2 Lactobacillus paracasei subsp paracasei Lpp225: Tyrosine metabolism
Organism: Lactobacillus paracasei subsp paracasei Lpp225
5 reactions and 18 genes.
Reactions are grouped by the subsystem they have in other AGORA2 strains.

- 3,4-Dihydroxymandelaldehyde + H+ + NADH ⇌ 3,4-Dihydroxyphenylethyleneglycol + NAD+ in the cytoplasm. 3, 4-Dihydroxyphenylethyleneglycol:NAD+ Oxidoreductase (EC 1.1.1.1), encoded by LPP225_RS02000 or LPP225_RS05895 or WP_003574031.1 or LPP225_RS09200. Rhea 31150; KEGG R04880; MetaNetX MNXR94833.
- Maleylpyruvate ⇌ 3-Fumarylpyruvate in the cytoplasm. 3-Maleylpyruvate cis-trans-isomerase, encoded by WP_003565921.1.
- ATP + H+ + Protein tyrosine ⇌ Protein Tyrosine Phosphate + ADP in the cytoplasm. ATP:[protein]-L-tyrosine O-phosphotransferase (receptor-type), encoded by WP_032764401.1 or LPP225_RS13035.
- 2-Oxoglutarate + L-tyrosine ⇌ 3-(4-hydroxyphenyl)pyruvate + L-glutamate in the cytoplasm. Tyrosine Transaminase (EC 2.6.1.1, 2.6.1.5, 2.6.1.57, 2.6.1.9), encoded by 1256225.3.101_17_20.peg or 1256225.3.101_17_20.peg or 1256225.3.1676_18.peg or 1256225.3.2388_21.peg or 1256225.3.2955_18.peg or 1256225.3.40_21.peg or 1256225.3.91_20.peg. KEGG R00734; MetaNetX MNXR105000.
- 2 3-(4-hydroxyphenyl)pyruvate + O2 → 2 4-hydroxyphenylacetate + 2 CO2 in the cytoplasm. 4-Hydroxyphenylpyruvate:oxygen oxidoreductase (decarboxylating), encoded by WP_003566048.1 or LPP225_RS09995 or WP_003571112.1 or LPP225_RS06250 or WP_003563444.1.